pyruvate fermentation to (R)-acetoin II in an organism or community that the file does not name
Subsystem of GCA_002222615.2 (dienerlab/2026_strain_course), a genome-scale metabolic model of an organism or community that the file does not name. It holds 7 reactions and 2 genes.

1. pyruvate:pyruvate acetaldehydetransferase (decarboxylating) (rxn00003_c0), EC 2.2.1.6
   2 Pyruvate + H+ => CO2 + ALCTT  (cytosol)
   Genes: CP022412_2_3352 or CP022412_2_3583

2. 2-Acetolactate pyruvate-lyase (carboxylating) (rxn02185_c0), EC 2.2.1.6
   ALCTT + TPP <=> Pyruvate + 2-Hydroxyethyl-ThPP  (cytosol)
   Genes: CP022412_2_3352 or CP022412_2_3583

3. pyruvate:thiamin diphosphate acetaldehydetransferase (decarboxylating) (rxn00011_c0), EC 2.2.1.6
   Pyruvate + H+ + TPP => CO2 + 2-Hydroxyethyl-ThPP  (cytosol)
   Genes: CP022412_2_3352 or CP022412_2_3583

4. (S)-2-Aceto-2-hydroxybutanoate pyruvate-lyase (carboxylating) (rxn03194_c0), EC 2.2.1.6
   2-Hydroxyethyl-ThPP + 2-Oxobutyrate <=> TPP + 2-Aceto-2-hydroxybutanoate  (cytosol)
   Genes: CP022412_2_3352 or CP022412_2_3583

5. (S)-2-Acetolactate pyruvate-lyase (carboxylating) (rxn15491_c0), EC 2.2.1.6
   TPP + (2S)-2-hydroxy-2-methyl-3-oxobutanoate <=> Pyruvate + 2-Hydroxyethyl-ThPP  (cytosol)
   Genes: CP022412_2_3352 or CP022412_2_3583

6. pyruvate:2-oxobutanoate acetaldehydetransferase (decarboxylating) (rxn08043_c0), EC 2.2.1.6
   Pyruvate + H+ + 2-Oxobutyrate => CO2 + 2-Aceto-2-hydroxybutanoate  (cytosol)
   Genes: CP022412_2_3352 or CP022412_2_3583

7. pyruvate:pyruvate acetaldehydetransferase (decarboxylating) (rxn15021_c0), EC 2.2.1.6
   2 Pyruvate + H+ => CO2 + (2S)-2-hydroxy-2-methyl-3-oxobutanoate  (cytosol)
   Genes: CP022412_2_3352 or CP022412_2_3583

Genes: CP022412_2_3352, CP022412_2_3583